One subsystem of Path2Models BMID000000140607, a genome-scale metabolic model of Methanococcus vannielii (strain SB / ATCC 35089 / DSM 1224): 1 reaction and 3 genes.
The model assigns no subsystems; reactions are grouped by the KEGG pathway of their KEGG reaction, so a group may be only a fragment of its pathway. Arrows are two-way because the pipeline did not curate directions.

1. (1S,2R)-1-C-(indol-3-yl)glycerol 3-phosphate D-glyceraldehyde-3-phosphate-lyase, EC 4.1.2.8, 4.2.1.20
   indole + D-glyceraldehyde 3-phosphate <=> (1S,2R)-1-C-(indol-3-yl)glycerol 3-phosphate(2-)  (intracellular)
   Genes: trpA or MetaCyc_GI04_331_MONOMER or MetaCyc_GI04_332_MONOMER
   KEGG R02340

Genes: trpA, MetaCyc_GI04_331_MONOMER, MetaCyc_GI04_332_MONOMER

Subsystem: Benzoxazinoid biosynthesis